One subsystem of Lactobacillus casei strain Z11 (Tjmoutinho/Lactobacillus), a genome-scale metabolic model of Lacticaseibacillus casei: 16 reactions and 19 genes.
The model file names no subsystems; reactions are grouped by the subsystem or pathway that their identifiers have in BiGG, VMH, KEGG or MetaCyc, so a group may be only a fragment of its pathway.

reaction | equation | compartment | EC | gene rule | PMID
beta-D-Glucose:NAD+ 1-oxoreductase | NAD + beta-D-Glucose <=> NADH + H+ + Gluconolactone | cytosol | 1.1.1.118, 1.1.1.47 | 1582__SBML_DOTNSBML_DOT__peg_._2192 or 1582__SBML_DOTNSBML_DOT__peg_._2192 | -
beta-D-Glucose:NADP+ 1-oxoreductase | NADP + beta-D-Glucose <=> NADPH + H+ + Gluconolactone | cytosol | 1.1.1.119, 1.1.1.47 | 1582__SBML_DOTNSBML_DOT__peg_._2192 or 1582__SBML_DOTNSBML_DOT__peg_._2192 | -
ATP:D-ribose 5-phosphotransferase | ATP + D-Ribose <=> ADP + H+ + ribose-5-phosphate | cytosol | 2.7.1.15 | 1582__SBML_DOTNSBML_DOT__peg_._2441 | -
ATP:D-ribose-5-phosphate diphosphotransferase | ATP + ribose-5-phosphate <=> AMP + H+ + PRPP | cytosol | 2.7.6.1 | 1582__SBML_DOTNSBML_DOT__peg_._1624 or 1582__SBML_DOTNSBML_DOT__peg_._2682 | -
D-Ribose 1,5-phosphomutase | Ribose 1-phosphate <=> ribose-5-phosphate | cytosol | 5.4.2.2, 5.4.2.7 | 1582__SBML_DOTNSBML_DOT__peg_._1591 or 1582__SBML_DOTNSBML_DOT__peg_._2031 | -
ATP:2-dehydro-3-deoxy-D-gluconate 6-phosphotransferase | ATP + 2-keto-3-deoxygluconate <=> ADP + H+ + 2-Keto-3-deoxy-6-phosphogluconate | cytosol | 2.7.1.178, 2.7.1.45 | 1582__SBML_DOTNSBML_DOT__peg_._1010 or 1582__SBML_DOTNSBML_DOT__peg_._963 | -
ATP:(R)-glycerate 2-phosphotransferase | ATP + Glycerate <=> ADP + H+ + 2-Phospho-D-glycerate | cytosol | 2.7.1.-, 2.7.1.165, 2.7.1.31 | 1582__SBML_DOTNSBML_DOT__peg_._1645 | -
2-Deoxy-D-ribose 1-phosphate 1,5-phosphomutase | deoxyribose-1-phosphate <=> deoxyribose-5-phosphate | cytosol | 5.4.2.7 | 1582__SBML_DOTNSBML_DOT__peg_._1591 | -
2-deoxy-D-ribose-5-phosphate acetaldehyde-lyase (D-glyceraldehyde-3-phosphate-forming) | deoxyribose-5-phosphate <=> Acetaldehyde + Glyceraldehyde3-phosphate | cytosol | 4.1.2.4 | 1582__SBML_DOTNSBML_DOT__peg_._1263 or 1582__SBML_DOTNSBML_DOT__peg_._1590 | -
Deoxyribokinase | ADP + H+ + deoxyribose-5-phosphate <=> ATP + Thyminose | cytosol | 2.7.1.15 | 1582__SBML_DOTNSBML_DOT__peg_._2441 | -
ATP:D-Gluconate 6-phosphotransferase | ATP + GLCN <=> ADP + H+ + 6-Phospho-D-gluconate | cytosol | 2.7.1.12 | 1582__SBML_DOTNSBML_DOT__peg_._2842 or 1582__SBML_DOTNSBML_DOT__peg_._2842 | -
6-Phospho-D-gluconate:NADP+ 2-oxidoreductase (decarboxylating) | NADP + 6-Phospho-D-gluconate => NADPH + CO2 + D-Ribulose5-phosphate | cytosol | 1.1.1.351, 1.1.1.44 | 1582__SBML_DOTNSBML_DOT__peg_._1285 or 1582__SBML_DOTNSBML_DOT__peg_._2843 | -
D-Ribulose-5-phosphate 3-epimerase | D-Ribulose5-phosphate <=> D-Xylulose5-phosphate | cytosol | 5.1.3.1 | 1582__SBML_DOTNSBML_DOT__peg_._1345 or 1582__SBML_DOTNSBML_DOT__peg_._618 | -
D-Xylulose 5-phosphate D-glyceraldehyde-3-phosphate-lyase (adding phosphate; acetyl-phosphate-forming) | Phosphate + D-Xylulose5-phosphate => H2O + Glyceraldehyde3-phosphate + Acetylphosphate | cytosol | 4.1.2.22, 4.1.2.9 | 1582__SBML_DOTNSBML_DOT__peg_._2452 | -
beta-D-Glucose-6-phosphate:NADP+ 1-oxoreductase | NADP + beta-D-Glucose 6-phosphate <=> NADPH + H+ + 6-phospho-D-glucono-1-5-lactone | cytosol | 1.1.1.49 | 1582__SBML_DOTNSBML_DOT__peg_._1113 | -
6-Phospho-D-glucono-1,5-lactone lactonohydrolase | H2O + 6-phospho-D-glucono-1-5-lactone => H+ + 6-Phospho-D-gluconate | cytosol | 3.1.1.31 | 1582__SBML_DOTNSBML_DOT__peg_._2151 | -

Subsystem: Pentose phosphate pathway